One subsystem of filtered-Reactions.tbl (DriesClose/Validation-PaRMMoSaHN), a genome-scale metabolic model of an organism or community that the file does not name: 11 reactions and 3 genes.

- Phosphate + Adenosine <=> Adenine + Ribose 1-phosphate in the cytosol. Adenosine:phosphate alpha-D-ribosyltransferase (EC 2.4.2.1), encoded by EGBHEG_10585 or EGBHEG_10700 or EGBHEG_16100.
- Phosphate + Deoxyadenosine <=> Adenine + deoxyribose-1-phosphate in the cytosol. Deoxyadenosine:orthophosphate ribosyltransferase (EC 2.4.2.1), encoded by EGBHEG_10585 or EGBHEG_10700 or EGBHEG_16100.
- Phosphate + Deoxyguanosine <=> Guanine + deoxyribose-1-phosphate in the cytosol. Deoxyguanosine:orthophosphate ribosyltransferase (EC 2.4.2.1), encoded by EGBHEG_10585 or EGBHEG_10700 or EGBHEG_16100.
- Phosphate + Guanosine <=> Ribose 1-phosphate + Guanine in the cytosol. guanosine:phosphate alpha-D-ribosyltransferase (EC 2.4.2.1), encoded by EGBHEG_10585 or EGBHEG_10700 or EGBHEG_16100.
- Phosphate + Inosine <=> Ribose 1-phosphate + HYXN in the cytosol. inosine:phosphate alpha-D-ribosyltransferase (EC 2.4.2.1), encoded by EGBHEG_10585 or EGBHEG_10700 or EGBHEG_16100.
- Phosphate + Deoxyinosine <=> HYXN + deoxyribose-1-phosphate in the cytosol. Deoxyinosine:orthophosphate ribosyltransferase (EC 2.4.2.1), encoded by EGBHEG_10585 or EGBHEG_10700 or EGBHEG_16100.
- Phosphate + Deoxyuridine <=> Uracil + deoxyribose-1-phosphate in the cytosol. deoxyuridine:orthophosphate 2-deoxy-D-ribosyltransferase (EC 2.4.2.1), encoded by EGBHEG_10585 or EGBHEG_10700 or EGBHEG_16100.
- Phosphate + Nebularine <=> Ribose 1-phosphate + Purine in the cytosol. purine-nucleoside:phosphate ribosyltransferase (EC 2.4.2.1), encoded by EGBHEG_10585 or EGBHEG_10700 or EGBHEG_16100.
- Phosphate + N-Ribosylnicotinamide => H+ + Ribose 1-phosphate + Nicotinamide in the cytosol. N-Ribosylnicotinamide:orthophosphate ribosyltransferase (EC 2.4.2.1), encoded by EGBHEG_10585 or EGBHEG_10700 or EGBHEG_16100.
- Phosphate + Nicotinate D-ribonucleoside => H+ + Ribose 1-phosphate + Niacin in the cytosol. Nicotinate D-ribonucleoside:orthophosphate ribosyltransferase (EC 2.4.2.1), encoded by EGBHEG_10585 or EGBHEG_10700 or EGBHEG_16100.
- Phosphate + Xanthosine => Ribose 1-phosphate + XAN in the cytosol. Xanthosine:orthophosphate ribosyltransferase (EC 2.4.2.1), encoded by EGBHEG_10585 or EGBHEG_10700 or EGBHEG_16100.

Genes: EGBHEG_10585, EGBHEG_10700, EGBHEG_16100

Subsystem: inosine 5'-phosphate degradation